*Fructose and mannose metabolism in an organism or community that the file does not name
Subsystem of iIS312 (SBRG/bigg_models_data), a genome-scale metabolic model of an organism or community that the file does not name. It holds 5 reactions and 6 genes.

1. phosphomannomutase (PMANM), EC 5.4.2.8
   D Mannose 1 phosphate ⇌ D Mannose 6 phosphate  (cytosol)
   Genes: TCDM_06540

2. mannose-6-phosphate isomerase (MAN6PI), EC 5.3.1.8
   D Mannose 6 phosphate ⇌ D-Fructose 6-phosphate  (cytosol)
   Genes: TCDM_05062

3. 6-phosphofructo-2-kinase (PFK26), EC 2.7.1.105
   ATP C10H12N5O13P3 + D-Fructose 6-phosphate → ADP C10H12N5O10P2 + D Fructose 2 6 bisphosphate + H+  (cytosol)
   Genes: TCDM_00348 or TCDM_01740

4. Fructose-2,6-bisphosphate 2-phosphatase (FBP26), EC 3.1.3.46
   D Fructose 2 6 bisphosphate + H2O → D-Fructose 6-phosphate + Phosphate  (cytosol)
   Genes: TCDM_01231

5. mannose-1-phosphate guanylyltransferase (MAN1PT1)
   GTP + H+ + D Mannose 1 phosphate → GDP D mannose + Diphosphate  (cytosol)
   Genes: TCDM_10698